Murein Recycling in an organism or community that the file does not name
Subsystem of SRR9219936.asm1 (Gibbons-Lab/2021_microbiome_course_data), a genome-scale metabolic model of an organism or community that the file does not name. It holds 38 reactions and 46 genes.
The model file names no subsystems; reactions are grouped by the subsystem or pathway that their identifiers have in BiGG, VMH, KEGG or MetaCyc, so a group may be only a fragment of its pathway.

reaction | equation | compartment | EC | gene rule | PMID
ALAALAD: D-alanine-D-alanine dipeptidase | D-Alanyl-D-alanine + H2O → 2 D-Alanine | cytosol | 3.4.13.22 | k141_1039_7 or k141_550_115 | -
MDDEP2pp: Murein D,D-endopeptidase (murein3px4p) (periplasm) | H2O + Two disacharide linked murein units, tripeptide crosslinked tetrapeptide (A2pm->D-ala) (middle of chain) → Two linked disacharide tetrapeptide and tripeptide murein units (uncrosslinked, middle of chain) | periplasm | - | k141_1004_110 or k141_1033_37 or k141_1033_78 or k141_1038_11 or k141_1054_61 or k141_1488_48 or k141_550_121 | -
MLTGY2pp: Murein lytic transglycosylase (murein4p3p) (periplasm) | Two linked disacharide tetrapeptide and tripeptide murein units (uncrosslinked, middle of chain) → N-Acetyl-D-glucosamine(anhydrous)N-Acetylmuramyl-tripeptide + N-Acetyl-D-glucosamine(anhydrous)N-Acetylmuramyl-tetrapeptide | periplasm | - | k141_1188_5 or k141_1209_57 or k141_1267_60 or k141_1561_10 or k141_1836_6 or k141_1897_39 or k141_539_44 or k141_542_30 | -
AGM3PApp: N-Acetyl-D-glucosamine(anhydrous)N-Acetylmuramyl-tripeptide amidase (periplasm) | N-Acetyl-D-glucosamine(anhydrous)N-Acetylmuramyl-tripeptide + H2O → L-alanine-D-glutamate-meso-2,6-diaminoheptanedioate + N-Acetyl-D-glucosamine(anhydrous)N-Acetylmuramic acid | periplasm | - | k141_1897_38 or k141_374_91 or k141_540_51 or k141_781_105 | -
3PEPTabcpp: Tripeptide (LalaDgluMdap) transport via ABC system (periplasm) | L-alanine-D-glutamate-meso-2,6-diaminoheptanedioate [periplasm] + ATP [cytosol] + H2O [cytosol] → L-alanine-D-glutamate-meso-2,6-diaminoheptanedioate [cytosol] + ADP [cytosol] + H+ [cytosol] + Phosphate [cytosol] | several | - | k141_1033_80 or k141_1033_81 or k141_1033_82 or k141_1033_83 or (k141_1033_80 and k141_1033_81 and k141_1033_82 and k141_1033_83) or (k141_1885_50 and k141_1885_51 and k141_1885_52 and k141_1885_53 and k141_1885_54) or (k141_1885_51 and k141_1885_52 and k141_1885_53 and k141_1885_54 and k141_1943_17) | -
LADGMDH: L-alanyl-gamma-D-glutamyl-meso-diaminopimelate hydrolase | L-alanine-D-glutamate-meso-2,6-diaminoheptanedioate + H2O → Meso-2,6-Diaminoheptanedioate + L-alanine-D-glutamate | cytosol | - | k141_1943_21 | -
ALAGLUE: L-alanyl-gamma-glutamate epimerase | L-alanine-D-glutamate ⇌ L-alanine-L-glutamate | cytosol | 5.1.1.20 | k141_1943_22 | -
LALGP: L-alanyl-gamma-L-glutamate peptidase | L-alanine-L-glutamate + H2O → L-Alanine + L-Glutamate | cytosol | 3.4.13.18 | k141_308_57 or k141_743_21 or k141_781_15 | -
UM3PL: UDP-N-acetylmuramate:L-alanyl-gamma-D-glutamyl-meso-diaminopimelate ligase | L-alanine-D-glutamate-meso-2,6-diaminoheptanedioate + ATP + UDP-N-acetylmuramate → ADP + H+ + Phosphate + UDP-N-acetylmuramoyl-L-alanyl-D-gamma-glutamyl-meso-2,6-diaminopimelate | cytosol | - | k141_781_39 | -
AGMt2pp: GlcNAc-anhMurNAc transport in via proton symport (periplasm) | N-Acetyl-D-glucosamine(anhydrous)N-Acetylmuramic acid [periplasm] + H+ [periplasm] → N-Acetyl-D-glucosamine(anhydrous)N-Acetylmuramic acid [cytosol] + H+ [cytosol] | several | - | k141_550_64 | -
AGMH: N-Acetyl-D-glucosamine(anhydrous)N-Acetylmuramyl beta -1,4-N-acetylglucosaminidase | N-Acetyl-D-glucosamine(anhydrous)N-Acetylmuramic acid + H2O → N-Acetyl-D-glucosamine + 1,6-anhydrous-N-Acetylmuramate | cytosol | - | k141_539_34 or k141_550_94 | -
ACGAMK: N-acetylglucosamine kinase | N-Acetyl-D-glucosamine + ATP → N-Acetyl-D-glucosamine 6-phosphate + ADP + H+ | cytosol | 2.7.1.59 | k141_539_22 | -
ANHMK: 1,6-anhydrous-N-Acetylmuramate kinase | 1,6-anhydrous-N-Acetylmuramate + ATP + H2O → N-acetylmuramate 6-phosphate + ADP + H+ | cytosol | - | k141_1038_26 | -
AGM3Pt2pp: GlcNAc-anhMurNAc tripeptide transport in via proton symport (periplasm) | N-Acetyl-D-glucosamine(anhydrous)N-Acetylmuramyl-tripeptide [periplasm] + H+ [periplasm] → N-Acetyl-D-glucosamine(anhydrous)N-Acetylmuramyl-tripeptide [cytosol] + H+ [cytosol] | several | - | k141_550_64 | -
AGM3PA: N-Acetyl-D-glucosamine(anhydrous)N-Acetylmuramyl-tripeptide amidase | N-Acetyl-D-glucosamine(anhydrous)N-Acetylmuramyl-tripeptide + H2O → L-alanine-D-glutamate-meso-2,6-diaminoheptanedioate + N-Acetyl-D-glucosamine(anhydrous)N-Acetylmuramic acid | cytosol | - | k141_1209_173 or k141_1897_38 | -
AGM3PH: N-Acetyl-D-glucosamine(anhydrous)N-Acetylmuramyl-tripeptide beta -1,4-N-acetylglucosaminidase | N-Acetyl-D-glucosamine(anhydrous)N-Acetylmuramyl-tripeptide + H2O → N-Acetyl-D-glucosamine + 1,6-anhydrous-N-Acetylmuramyl-tripeptide | cytosol | - | k141_539_34 or k141_550_94 | -
AM3PA: Anhydrous-N-Acetylmuramyl-tripeptide amidase | 1,6-anhydrous-N-Acetylmuramyl-tripeptide + H2O → L-alanine-D-glutamate-meso-2,6-diaminoheptanedioate + 1,6-anhydrous-N-Acetylmuramate | cytosol | - | k141_1209_173 or k141_1897_38 | -
AGM4PApp: N-Acetyl-D-glucosamine(anhydrous)N-Acetylmuramyl-tetrapeptide amidase (periplasm) | N-Acetyl-D-glucosamine(anhydrous)N-Acetylmuramyl-tetrapeptide + H2O → L-alanine-D-glutamate-meso-2,6-diaminoheptanedioate-D-alanine + N-Acetyl-D-glucosamine(anhydrous)N-Acetylmuramic acid | periplasm | - | k141_1897_38 or k141_374_91 or k141_540_51 or k141_781_105 | -
4PCPpp: Tetrapeptide L,D-carboxypeptidase (periplasm) | L-alanine-D-glutamate-meso-2,6-diaminoheptanedioate-D-alanine + H2O → L-alanine-D-glutamate-meso-2,6-diaminoheptanedioate + D-Alanine | periplasm | - | k141_1033_78 | -
4PEPTabcpp: Tetrapeptide (LalaDgluMdapDala) transport via ABC system (periplasm) | L-alanine-D-glutamate-meso-2,6-diaminoheptanedioate-D-alanine [periplasm] + ATP [cytosol] + H2O [cytosol] → L-alanine-D-glutamate-meso-2,6-diaminoheptanedioate-D-alanine [cytosol] + ADP [cytosol] + H+ [cytosol] + Phosphate [cytosol] | several | - | k141_1033_80 or k141_1033_81 or k141_1033_82 or k141_1033_83 or (k141_1033_80 and k141_1033_81 and k141_1033_82 and k141_1033_83) or (k141_1885_51 and k141_1885_52 and k141_1885_53 and k141_1885_54) or (k141_1885_50 and k141_1885_51 and k141_1885_52 and k141_1885_53 and k141_1885_54) | -
4PCP: Tetrapeptide L,D-carboxypeptidase | L-alanine-D-glutamate-meso-2,6-diaminoheptanedioate-D-alanine + H2O → L-alanine-D-glutamate-meso-2,6-diaminoheptanedioate + D-Alanine | cytosol | - | k141_542_29 | -
UM4PL: UDP-N-acetylmuramate:L-alanyl-gamma-D-glutamyl-meso-diaminopimelate-D-alanine ligase | L-alanine-D-glutamate-meso-2,6-diaminoheptanedioate-D-alanine + ATP + UDP-N-acetylmuramate → ADP + H+ + Phosphate + UDP-N-acetylmuramoyl-L-alanyl-D-gamma-glutamyl-meso-2,6-diaminopimelate-D-alanine | cytosol | - | k141_781_39 | -
UM4PCP: UDP-N-acetylmuramoyl-L-alanyl-D-gamma-glutamyl-meso-2,6-diaminopimelate-D-alanine L,D-carboxypeptidase | H2O + UDP-N-acetylmuramoyl-L-alanyl-D-gamma-glutamyl-meso-2,6-diaminopimelate-D-alanine → D-Alanine + UDP-N-acetylmuramoyl-L-alanyl-D-gamma-glutamyl-meso-2,6-diaminopimelate | cytosol | - | k141_542_29 | -
AGM4PCPpp: N-Acetyl-D-glucosamine(anhydrous)N-Acetylmuramyl-tetrapeptide L,D-carboxypeptidase (periplasmic) | N-Acetyl-D-glucosamine(anhydrous)N-Acetylmuramyl-tetrapeptide + H2O → D-Alanine + N-Acetyl-D-glucosamine(anhydrous)N-Acetylmuramyl-tripeptide | periplasm | - | k141_1033_78 | -
AGM4Pt2pp: GlcNAc-anhMurNAc tetrapeptide transport in via proton symport (periplasm) | N-Acetyl-D-glucosamine(anhydrous)N-Acetylmuramyl-tetrapeptide [periplasm] + H+ [periplasm] → N-Acetyl-D-glucosamine(anhydrous)N-Acetylmuramyl-tetrapeptide [cytosol] + H+ [cytosol] | several | - | k141_550_64 | -
AGM4PA: N-Acetyl-D-glucosamine(anhydrous)N-Acetylmuramyl-tetrapeptide amidase | N-Acetyl-D-glucosamine(anhydrous)N-Acetylmuramyl-tetrapeptide + H2O → L-alanine-D-glutamate-meso-2,6-diaminoheptanedioate-D-alanine + N-Acetyl-D-glucosamine(anhydrous)N-Acetylmuramic acid | cytosol | - | k141_1209_173 or k141_1897_38 | -
AGM4PCP: N-Acetyl-D-glucosamine(anhydrous)N-Acetylmuramyl-tetrapeptide L,D-carboxypeptidase | N-Acetyl-D-glucosamine(anhydrous)N-Acetylmuramyl-tetrapeptide + H2O → D-Alanine + N-Acetyl-D-glucosamine(anhydrous)N-Acetylmuramyl-tripeptide | cytosol | - | k141_542_29 | -
AGM4PH: N-Acetyl-D-glucosamine(anhydrous)N-Acetylmuramyl-tetrapeptide beta -1,4-N-acetylglucosaminidase | N-Acetyl-D-glucosamine(anhydrous)N-Acetylmuramyl-tetrapeptide + H2O → N-Acetyl-D-glucosamine + 1,6-anhydrous-N-Acetylmuramyl-tetrapeptide | cytosol | - | k141_539_34 or k141_550_94 | -
AM4PA: Anhydrous-N-Acetylmuramyl-tetrapeptide amidase | 1,6-anhydrous-N-Acetylmuramyl-tetrapeptide + H2O → L-alanine-D-glutamate-meso-2,6-diaminoheptanedioate-D-alanine + 1,6-anhydrous-N-Acetylmuramate | cytosol | - | k141_1209_173 or k141_1897_38 | -
AM4PCP: Anhydrous-N-Acetylmuramyl-tetrapeptide L,D-carboxypeptidase | 1,6-anhydrous-N-Acetylmuramyl-tetrapeptide + H2O → D-Alanine + 1,6-anhydrous-N-Acetylmuramyl-tripeptide | cytosol | - | k141_542_29 | -
MDDEP3pp: Murein D,D-endopeptidase (murein5px4p) (periplasm) | H2O + Two disacharide linked murein units, pentapeptide crosslinked tetrapeptide (A2pm->D-ala) (middle of chain) → Two linked disacharide pentapeptide and tetrapeptide murein units (uncrosslinked, middle of chain) | periplasm | - | k141_1004_110 or k141_1033_37 or k141_1033_78 or k141_1038_11 or k141_1054_61 or k141_1488_48 or k141_550_121 | -
MDDEP4pp: Murein D,D-endopeptidase (murein4px4px4p) (periplasm) | H2O + Three disacharide linked murein units (tetrapeptide crosslinked tetrapeptide (A2pm->D-ala) & tetrapeptide corsslinked tetrapeptide (A2pm->D-ala)) (middle of chain) → Three disacharide linked murein units (tetrapeptide crosslinked tetrapeptide (A2pm->D-ala), one uncrosslinked tetrapaptide) (middle of chain) | periplasm | - | k141_1004_110 or k141_1033_37 or k141_1033_78 or k141_1038_11 or k141_1054_61 or k141_1488_48 or k141_550_121 | -
MLTGY4pp: Murein lytic transglycosylase (murein4px4p4p) (periplasm) | Three disacharide linked murein units (tetrapeptide crosslinked tetrapeptide (A2pm->D-ala), one uncrosslinked tetrapaptide) (middle of chain) → N-Acetyl-D-glucosamine(anhydrous)N-Acetylmuramyl-tetrapeptide + Two disacharide linked murein units, tetrapeptide corsslinked tetrapeptide (A2pm->D-ala) (middle of chain) | periplasm | - | k141_1188_5 or k141_1209_57 or k141_1267_60 or k141_1561_10 or k141_1836_6 or k141_1897_39 or k141_539_44 or k141_542_30 | -
MDDEP1pp: Murein D,D-endopeptidase (murein4px4p) (periplasm) | H2O + Two disacharide linked murein units, tetrapeptide corsslinked tetrapeptide (A2pm->D-ala) (middle of chain) → Two linked disacharide tetrapeptide murein units (uncrosslinked, middle of chain) | periplasm | - | k141_1004_110 or k141_1033_37 or k141_1033_78 or k141_1038_11 or k141_1054_61 or k141_1488_48 or k141_550_121 | -
MLTGY1pp: Murein lytic transglycosylase (murein4p4p) (periplasm) | Two linked disacharide tetrapeptide murein units (uncrosslinked, middle of chain) → 2 N-Acetyl-D-glucosamine(anhydrous)N-Acetylmuramyl-tetrapeptide | periplasm | - | k141_1188_5 or k141_1209_57 or k141_1267_60 or k141_1561_10 or k141_1836_6 or k141_1897_39 or k141_539_44 or k141_542_30 | -
MLDEP1pp: Murein L,D-endopeptidase (murein3px3p) (periplasm) | H2O + Two disacharide linked murein units, tripeptide crosslinked tripeptide (A2pm->A2pm) (middle of chain) → Two linked disacharide tripeptide murein units (uncrosslinked, middle of chain) | periplasm | - | k141_1054_61 or k141_1488_48 or k141_1625_31 or k141_374_19 | -
MLTGY3pp: Murein lytic transglycosylase (murein3p3p) (periplasm) | Two linked disacharide tripeptide murein units (uncrosslinked, middle of chain) → 2 N-Acetyl-D-glucosamine(anhydrous)N-Acetylmuramyl-tripeptide | periplasm | - | k141_1188_5 or k141_1209_57 or k141_1267_60 or k141_1561_10 or k141_1836_6 or k141_1897_39 or k141_539_44 or k141_542_30 | -
MLDEP2pp: Murein L,D-endopeptidase (murein5px3p) (periplasm) | H2O + Two disacharide linked murein units, pentapeptide corsslinked tripeptide (A2pm->A2pm) (middle of chain) → Two linked disacharide pentapeptide and tripeptide murein units (uncrosslinked, middle of chain) | periplasm | - | k141_1054_61 or k141_1488_48 or k141_1625_31 or k141_374_19 | -

Genes: k141_1033_80, k141_1033_81, k141_1033_82, k141_1033_83, k141_1885_50, k141_1885_51, k141_1885_52, k141_1885_53, k141_1885_54, k141_1943_17, k141_542_29, k141_1033_78, k141_539_22, k141_1209_173, k141_1897_38, k141_374_91, k141_540_51, k141_781_105, k141_539_34, k141_550_94, k141_550_64, k141_1039_7, k141_550_115, k141_1943_22, k141_1038_26, k141_1943_21, k141_308_57, k141_743_21, k141_781_15, k141_1004_110, k141_1033_37, k141_1038_11, k141_1054_61, k141_1488_48, k141_550_121, k141_1625_31, k141_374_19, k141_1188_5, k141_1209_57, k141_1267_60, k141_1561_10, k141_1836_6, k141_1897_39, k141_539_44, k141_542_30, k141_781_39